D-sorbitol biosynthesis I in an organism or community that the file does not name
Subsystem of 378_genome (pavan-kumar-s/community_modelling), a genome-scale metabolic model of an organism or community that the file does not name. It holds 4 reactions and 1 gene.

1. D-glucose-6-phosphate aldose-ketose-isomerase, EC 5.3.1.9
   D-glucose-6-phosphate <=> D-fructose-6-phosphate  (cytosol)
   Genes: NODE_3_85712_87049

2. beta-D-Glucose 6-phosphate ketol-isomerase, EC 5.3.1.9
   beta-D-Glucose 6-phosphate <=> D-fructose-6-phosphate  (cytosol)
   Genes: NODE_3_85712_87049

3. alpha-D-Glucose 6-phosphate ketol-isomerase, EC 5.3.1.9
   D-glucose-6-phosphate <=> beta-D-Glucose 6-phosphate  (cytosol)
   Genes: NODE_3_85712_87049

4. alpha-D-Glucose 6-phosphate ketol-isomerase, EC 5.3.1.9
   6-O-phosphonato-alpha-D-glucopyranose <=> 6-O-phosphonato-beta-D-fructofuranose  (cytosol)
   Genes: NODE_3_85712_87049